EMBL GEMs Corynebacterium phoceense MC1: Polyprenyl Metabolism
Organism: Corynebacterium phoceense MC1
4 reactions and 1 gene.
The model file names no subsystems; reactions are grouped by the subsystem or pathway that their identifiers have in BiGG, VMH, KEGG or MetaCyc, so a group may be only a fragment of its pathway.

1. DCPDPS
   Farnesyl diphosphate + 7 Isopentenyl diphosphate => 7 Diphosphate + (E,E,E,E,E,E,E,Z,Z) Decaprenyl diphosphate  (cytosol)

2. UDPDPS2
   Isopentenyl diphosphate + (E,E,E,E,E,E,E,Z,Z) Decaprenyl diphosphate => Diphosphate + Undecaprenyl diphosphate  (cytosol)
   Genes: BN9444_RS11815

3. Decaprenyl synthase, EC 2.5.1.91
   Farnesyl diphosphate + 7 Isopentenyl diphosphate => 7 Diphosphate + All trans Decaprenyl diphosphate  (cytosol)

4. Undecaprenyl-diphosphate synthase
   Isopentenyl diphosphate + All trans Decaprenyl diphosphate => Diphosphate + Undecaprenyl diphosphate  (cytosol)
   Genes: BN9444_RS11815